Limonene and pinene degradation in Homo sapiens
Subsystem of Human_S_4_DEF (opencobra/cobratoolbox), a genome-scale metabolic model of Homo sapiens. It holds 9 reactions.

reaction | equation | compartment | EC | gene rule | PMID
Cis-2-Methyl-5-isopropylhexa-2,5-dienoyl-CoA hydro-lyase (m) | Cis-2-Methyl-5-isopropylhexa-2,5-dienoyl-CoA + H2O ⇌ 3-Hydroxy-2,6-dimethyl-5-methylene-heptanoyl-CoA | mitochondrion | 4.2.1.17 | - | -
Trans-2-Methyl-5-isopropylhexa-2,5-dienoyl-CoA hydro-lyase (m) | H2O + Trans-2-Methyl-5-isopropylhexa-2,5-dienoyl-CoA ⇌ 3-Hydroxy-2,6-dimethyl-5-methylene-heptanoyl-CoA | mitochondrion | 4.2.1.17 | - | -
Cis-2-Methyl-5-isopropylhexa-2,5-dienoyl-CoA hydro-lyase (x) | Cis-2-Methyl-5-isopropylhexa-2,5-dienoyl-CoA + H2O ⇌ 3-Hydroxy-2,6-dimethyl-5-methylene-heptanoyl-CoA | peroxisome | 4.2.1.17 | - | -
Trans-2-Methyl-5-isopropylhexa-2,5-dienoyl-CoA hydro-lyase (x) | H2O + Trans-2-Methyl-5-isopropylhexa-2,5-dienoyl-CoA ⇌ 3-Hydroxy-2,6-dimethyl-5-methylene-heptanoyl-CoA | peroxisome | 4.2.1.17 | - | -
Cytochrome P450 2C9 | H+ + Limnen c + NADPH + O2 → (-)-trans-carveol + H2O + NADP+ | cytosol | - | - | -
Cytochrome P450 2C9 | H+ + Limnen c + NADPH + O2 → H2O + NADP+ + Perillyl alcohol | cytosol | 1.14.13.49 | - | -
Cytochrome P450 2C9 | (+)-alpha-Pinene + H+ + NADPH + O2 → Alpha-Pinene-oxide + H2O + NADP+ | cytosol | - | - | -
Perillyl aldehyde:NAD+ oxidoreductase | H2O + NAD+ + Perillyl aldehyde → 2 H+ + NADH + Perillic acid | cytosol | 1.2.1.3 | - | -
Perillyl aldehyde:NAD+ oxidoreductase (m) | H2O + NAD+ + Perillyl aldehyde → 2 H+ + NADH + Perillic acid | mitochondrion | 1.2.1.3 | - | -